SRR9275262.asm1 (Gibbons-Lab/2021_microbiome_course_data): Inositol phosphate metabolism
Organism: an organism or community that the file does not name
3 reactions and 3 genes.
The model file names no subsystems; reactions are grouped by the subsystem or pathway that their identifiers have in BiGG, VMH, KEGG or MetaCyc, so a group may be only a fragment of its pathway.

- D-Glucose 6-phosphate => 1D-myo-Inositol 1-phosphate in the cytosol. Myo Inositol 1 phosphate synthase (EC 5.5.1.4), encoded by k141_164_24.
- D-Glucose 6-phosphate <=> 1D-myo-Inositol 3-phosphate in the cytosol. 1D-myo-inositol-3-phosphate lyase (isomerizing) (EC 5.5.1.4), encoded by k141_164_24.
- H2O + 1D-myo-Inositol 3-phosphate => Myo-Inositol + Phosphate in the cytosol. 1D-myo-Inositol 3-phosphate phosphohydrolase (EC 3.1.3.25), encoded by k141_154_62 or k141_30_94.